Purine synthesis in Escherichia coli KTE74
Subsystem of AGORA2 Escherichia coli KTE74, a genome-scale metabolic model of Escherichia coli KTE74, version 2.01. It holds 13 reactions and 14 genes.

1. adenylsuccinate lyase, EC 4.3.2.2
   N6-(1,2-Dicarboxyethyl)-AMP <=> AMP + Fumarate  (cytosol)
   Genes: (WP_000423742.1 or A1UK_RS17035) or (WP_000423742.1 or A1UK_RS17035)
   Rhea 16856; KEGG R01083; MetaNetX MNXR95493

2. adenylosuccinate lyase, EC 4.3.2.2
   (S)-2-[5-Amino-1-(5-phospho-D-ribosyl)imidazole-4-carboxamido]succinate <=> 5-Amino-1-(5-Phospho-D-ribosyl)imidazole-4-carboxamide + Fumarate  (cytosol)
   Genes: (WP_000423742.1 or A1UK_RS17035) or (A1UK_RS17035 or WP_000423742.1)
   MetaNetX MNXR95494

3. Phosphoribosylaminoimidazolecarboxamide Formyltransferase, EC 2.1.2.3
   10-Formyltetrahydrofolate + 5-Amino-1-(5-Phospho-D-ribosyl)imidazole-4-carboxamide <=> 5-Formamido-1-(5-phospho-D-ribosyl)imidazole-4-carboxamide + 5,6,7,8-Tetrahydrofolate  (cytosol)
   Genes: 1182681.3.4612_12.peg
   Rhea 22195; KEGG R04560; MetaNetX MNXR95639

4. IMP Cyclohydrolase, EC 2.1.2.3, 3.5.4.10
   H2O + IMP <=> 5-Formamido-1-(5-phospho-D-ribosyl)imidazole-4-carboxamide  (cytosol)
   Genes: 1182681.3.4612_12.peg
   Rhea 18448; KEGG R01127; MetaNetX MNXR100783

5. Glutamine Phosphoribosyldiphosphate Amidotransferase, EC 2.4.2.14
   L-glutamine + H2O + 5-Phospho-alpha-D-ribose 1-diphosphate => L-glutamate + Diphosphate + 5-Phospho-beta-D-ribosylamine  (cytosol)
   Genes: 1182681.3.2693.peg
   Rhea 14908; KEGG R01072; MetaNetX MNXR100287

6. phosphoribosylglycinamide synthetase, EC 6.3.4.13
   ATP + Glycine + 5-Phospho-beta-D-ribosylamine => ADP + N1-(5-Phospho-D-ribosyl)glycinamide + H+ + phosphate  (cytosol)
   Genes: 1182681.3.4611.peg
   MetaNetX MNXR69784

7. phosphoribosylglycinamide formyltransferase, irreversible, EC 2.1.2.2
   10-Formyltetrahydrofolate + N1-(5-Phospho-D-ribosyl)glycinamide => N2-Formyl-N1-(5-phospho-D-ribosyl)glycinamide + H+ + 5,6,7,8-Tetrahydrofolate  (cytosol)
   Genes: 1182681.3.2188_4.peg or 1182681.3.2868_3.peg
   MetaNetX MNXR2551

8. Phosphoribosylformylglycinamidine Synthase, EC 6.3.5.3
   ATP + N2-Formyl-N1-(5-phospho-D-ribosyl)glycinamide + L-glutamine + H2O => ADP + 2-(Formamido)-N1-(5-phospho-D-ribosyl)acetamidine + L-glutamate + H+ + phosphate  (cytosol)
   Genes: 1182681.3.2933_5_6.peg or 1182681.3.2933_5_6.peg
   MetaNetX MNXR103165

9. phosphoribosylaminoimidazole synthase, EC 6.3.3.1
   ATP + 2-(Formamido)-N1-(5-phospho-D-ribosyl)acetamidine => ADP + 5-amino-1-(5-phospho-D-ribosyl)imidazole + 2 H+ + phosphate  (cytosol)
   Genes: 1182681.3.2867_8.peg
   MetaNetX MNXR103157

10. Phosphoribosylaminoimidazole carboxylase, EC 4.1.1.21
   5-amino-1-(5-phospho-D-ribosyl)imidazole + ATP + Bicarbonate => 5-amino-1-(5-phospho-D-ribosyl)imidazole-4-carboxylate + ADP + H+ + phosphate  (cytosol)
   Genes: 1182681.3.697_9.peg
   MetaNetX MNXR79878

11. phosphoribosylaminoimidazolesuccinocarboxamide synthase, EC 6.3.2.6
   5-amino-1-(5-phospho-D-ribosyl)imidazole-4-carboxylate + L-aspartate + ATP => (S)-2-[5-Amino-1-(5-phospho-D-ribosyl)imidazole-4-carboxamido]succinate + ADP + H+ + phosphate  (cytosol)
   Genes: 1182681.3.2843_10.peg
   MetaNetX MNXR103158

12. GAR transformylase-T, EC 2.1.2.-
   ATP + Formate + N1-(5-Phospho-D-ribosyl)glycinamide => ADP + N2-Formyl-N1-(5-phospho-D-ribosyl)glycinamide + H+ + phosphate  (cytosol)
   Genes: WP_000173463.1 or A1UK_RS13365
   MetaNetX MNXR2552

13. Insosine Kinase, EC 2.7.1.73
   ATP + Inosine => ADP + H+ + IMP  (cytosol)
   Genes: A1UK_RS20590
   Rhea 21143; KEGG R01131; MetaNetX MNXR100845